One subsystem of AGORA2 Campylobacter coli 1957, a genome-scale metabolic model of Campylobacter coli 1957, version 2.01: 7 reactions and 12 genes.

1. GTP:alpha-D-glucose-1-phosphate guanylyltransferase
   D-Glucose 1-phosphate + GTP + H+ → GDP-glucose + Diphosphate  (cytosol)
   Genes: WP_002786549.1 or CCO65_RS07455

2. CDP-3,6-dideoxy-D-glucose 2-epimerase
   CDP-3,6-dideoxy-D-glucose ⇌ CDP-3,6-dideoxy-D-mannose  (cytosol)
   Genes: CCO65_RS00330 or WP_002811473.1

3. ADP:glucose-1-phosphate adenylyltransferase
   ADP + D-Glucose 1-phosphate + H+ ⇌ ADP alpha-D-glucoside(2-) + phosphate  (cytosol)
   Genes: FOC43_RS08125 [WP_002781410.1]

4. Glucose-1-Phosphate Thymidylyltransferase, EC 2.7.7.24
   dTTP + D-Glucose 1-phosphate + H+ → dTDP-glucose(2-) + Diphosphate  (cytosol)
   Genes: CCO65_RS08820 or WP_002806615.1
   MetaNetX MNXR69063

5. DTDPglucose 4, 6-Dehydratase, EC 4.2.1.46
   dTDP-glucose(2-) → dTDP-4-dehydro-6-deoxy-alpha-D-glucose(2-) + H2O  (cytosol)
   Genes: WP_002806617.1 or CCO65_RS08815
   MetaNetX MNXR5009

6. UDP-4-amino-4-deoxy-L-arabinose--oxoglutarate aminotransferase
   L-glutamate + UDP-4-ketopentose ⇌ 2-Oxoglutarate + UDP-4-amino-4-deoxy-L-arabinose  (cytosol)
   Genes: WP_002810167.1

7. ATP:D-ribose-5-phosphate 1-phosphotransferase
   ATP + alpha-D-Ribose 5-phosphate ⇌ ADP + H+ + D-Ribose 1,5-bisphosphate  (cytosol)
   Genes: WP_002821282.1 or CCO65_RS00380

Genes: WP_002786549.1, CCO65_RS07455, CCO65_RS00330, WP_002811473.1, FOC43_RS08125, CCO65_RS08820, WP_002806615.1, WP_002810167.1, WP_002821282.1, CCO65_RS00380, WP_002806617.1, CCO65_RS08815

Subsystem: Nucleotide sugar metabolism